EMBL GEMs Streptococcus gallolyticus subsp gallolyticus DSM 16831, a genome-scale metabolic model of Streptococcus gallolyticus subsp gallolyticus DSM 16831: subsystems with one or two reactions
The model file names no subsystems; reactions are grouped by the subsystem or pathway that their identifiers have in BiGG, VMH, KEGG or MetaCyc, so a group may be only a fragment of its pathway.

Carbohydrate Metabolism
- (S)-2-Acetolactate + H+ -> CO2 + R Acetoin in the cytosol. Acetolactate decarboxylase (EC 4.1.1.5), encoded by budA.

Vitamins & Cofactor Biosynthesis
- Acyl carrier protein + H2O -> Apoprotein + H+ + Pantetheine 4'-phosphate in the cytosol. [acyl-carrier-protein] phosphodiesterase (EC 3.1.4.14), encoded by WP_077496782.1.

Pyruvate Met
- Acetyl phosphate + H2O -> Acetate + H+ + Phosphate in the cytosol. Acylphosphatase (2) (EC 3.6.1.7), encoded by FOC63_RS01655.

Nucleotides
- DAMP + DATP <-> 2 DADP in the cytosol. Adenylate kinase (d form), encoded by WP_077495913.1.

Murein Recycling
- Two linked disacharide tetrapeptide murein units (uncrosslinked, middle of chain) -> 2 N-Acetyl-D-glucosamine(anhydrous)N-Acetylmuramyl-tetrapeptide in the periplasm. Murein lytic transglycosylase (murein4p4p) (periplasm), no gene assigned.
- N-Acetyl-D-glucosamine(anhydrous)N-Acetylmuramyl-tetrapeptide + H2O -> L-alanine-D-glutamate-meso-2,6-diaminoheptanedioate-D-alanine + N-Acetyl-D-glucosamine(anhydrous)N-Acetylmuramic acid in the periplasm. N-Acetyl-D-glucosamine(anhydrous)N-Acetylmuramyl-tetrapeptide amidase (periplasm), no gene assigned.

Purine metabolism (De novo)
- 5-amino-1-(5-phospho-D-ribosyl)imidazole + ATP + CO2 + H2O -> 5-amino-1-(5-phospho-D-ribosyl)imidazole-4-carboxylate + ADP + 2 H+ + Phosphate in the cytosol. Phosphoribosylaminoimidazole carboxylase  ATP dependent, encoded by WP_061458775.1 and WP_077495931.1.

Glycerolipid metabolism
- D-Glyceraldehyde + H+ + Nicotinamide adenine dinucleotide phosphate - reduced -> Glycerol + Nicotinamide adenine dinucleotide phosphate in the cytosol. Alcohol dehydrogenase  glycerol  NADP (EC 1.1.1.72), encoded by WP_039695094.1 or WP_074627812.1 or WP_077497822.1.

Phenylalanine, tyrosine and tryptophan biosynthesis
- Chorismate + Ammonium -> Anthranilate + H+ + H2O + Pyruvate in the cytosol. Anthranilate synthase 2 (EC 4.1.3.27), encoded by trpE and FOC63_RS07010.

Alternate Carbon and Nitrogen source, Amines and Polyamines Metabolism
- Betaine aldehyde + H2O + Nicotinamide adenine dinucleotide phosphate -> Glycine betaine + 2 H+ + Nicotinamide adenine dinucleotide phosphate - reduced in the cytosol. Betaine-aldehyde dehydrogenase (EC 1.2.1.8), no gene assigned.

Starch and sucrose metabolism
- ATP + H2O + Cellobiose -> ADP + D-Glucose 6-phosphate + D-Glucose + H+ in the cytosol. Beta-glucoside kinase, encoded by FOC63_RS05005.
- H2O + Maltose -> 2 D-Glucose in the cytosol. Alpha glucosidase (EC 3.2.1.20), encoded by WP_012962135.1 or WP_077496004.1.

Coenzymes and prosthetic groups
- Dethiobiotin + 2 Sulfur -> Biotin + H+ + Hydrogen sulfide in the cytosol. Biotin synthase (EC 2.8.1.6), encoded by WP_013643418.1.

Aromatic Compound degradation
- H2O + Nicotinamide adenine dinucleotide + Benzaldehyde -> 2 H+ + Nicotinamide adenine dinucleotide - reduced + Benzoate in the cytosol. Benzaldehyde dehydrogenase (EC 1.2.1.29), encoded by FOC63_RS08060.
- H2O + Nicotinamide adenine dinucleotide + 4-Hydroxybenzaldehyde -> 4-Hydroxybenzoate + 2 H+ + Nicotinamide adenine dinucleotide - reduced in the cytosol. VNDH 2 (EC 1.2.1.64), encoded by FOC63_RS08060.

Other Amino Acid Metabolism
- Choline + Nicotinamide adenine dinucleotide -> Betaine aldehyde + H+ + Nicotinamide adenine dinucleotide - reduced in the cytosol. Choline dehydrogenase (EC 1.1.1.1), encoded by adhE or WP_074657748.1.

Purine metabolism
- ATP + Deoxyadenosine -> ADP + DAMP + H+ in the cytosol. Deoxyadenosine kinase (EC 2.7.1.76), encoded by WP_077496377.1.
- ATP + IDP -> ADP + ITP in the cytosol. Nucleoside diphosphate kinase  ATPIDP (EC 2.7.4.6), no gene assigned.

Riboflavin metabolism
- GTP + 3 H2O -> Formate + 2 H+ + Diphosphate + 2 5 Diamino 6 hydroxy 4 5 phosphoribosylamino pyrimidine in the cytosol. GTP cyclohydrolase II, encoded by WP_077496543.1.
- H+ + H2O + 2 5 Diamino 6 hydroxy 4 5 phosphoribosylamino pyrimidine -> 5-Amino-6-(5'-phosphoribosylamino)uracil + Ammonium in the cytosol. Diaminohydroxyphosphoribosylaminopyrimidine deaminase, encoded by WP_077496539.1.

Fatty acid activation
- ATP + Coenzyme A + Hexadecanoate (n-C16:0) -> AMP + Palmitoyl-CoA (n-C16:0CoA) + Diphosphate in the cytosol. Fatty acid  CoA ligase  hexadecanoate (EC 6.2.1.3), encoded by WP_077497633.1.

Fatty acid synthesis
- 3 H+ + Malonyl-[acyl-carrier protein] + 2 Nicotinamide adenine dinucleotide phosphate - reduced + Octadecanoyl-ACP (n-C18:0ACP) -> Acyl carrier protein + CO2 + H2O + 2 Nicotinamide adenine dinucleotide phosphate + Eicosanoyl-ACP (n-C20:0) in the cytosol. Fatty acid biosynthesis (n-C20:0), no gene assigned.

Energy Metabolism
- 2 Fe3+ [extracellular space] + Ubiquinol [cytosol] -> 2 Fe2+ [extracellular space] + 2 H+ [extracellular space] + Ubiquinone [cytosol]. Quinon:iron(III) oxidoreductase, no gene assigned.

Glyoxylate Metabolism
- ATP + (R)-Glycerate -> 3-Phospho-D-glycerate + ADP + H+ in the cytosol. Glycerate kinase (EC 2.7.1.31), encoded by FOC63_RS00305.

Glyoxylate and dicarboxylate metabolism
- Glycolate + O2 -> Glyoxylate + Hydrogen peroxide in the cytosol. Glycolate oxidase (EC 1.1.3.15), no gene assigned.
- Glyoxylate + L-Serine <-> Glycine + Hydroxypyruvate in the cytosol. Serine-glyoxilate aminotransferase (EC 2.6.1.45), no gene assigned.

Glutathione metabolism
- 2 Reduced glutathione + Hydrogen peroxide -> Oxidized glutathione + 2 H2O in the cytosol. Glutathione peridoxase (EC 1.11.1.9), encoded by WP_012962222.1.

Citrate cycle (TCA cycle)
- Isocitrate + Nicotinamide adenine dinucleotide <-> 2-Oxoglutarate + CO2 + Nicotinamide adenine dinucleotide - reduced in the cytosol. Isocitrate dehydrogenase (NAD) (EC 1.1.1.41), no gene assigned.

Central Metabolism
- Myo-Inositol + Nicotinamide adenine dinucleotide -> H+ + Nicotinamide adenine dinucleotide - reduced + 2-Inosose in the cytosol. Inositol 2-dehydrogenase (EC 1.1.1.18), encoded by WP_077496836.1.

Nicotinate and nicotinamide metabolism
- H+ + Nicotinate + 5-Phospho-alpha-D-ribose 1-diphosphate -> Nicotinate D-ribonucleotide + Diphosphate in the cytosol. NAPRTase (EC 2.4.2.11), encoded by WP_061459007.1.

Biomass and maintenance functions
- ATP + H2O -> ADP + H+ + Phosphate in the cytosol. Nucleoside-triphosphatase (ATP) (EC 3.6.4.9), encoded by WP_061459093.1 or WP_077495893.1 or WP_077497721.1.
- ATP + H2O -> ADP + H+ + Phosphate in the cytosol. ATP maintenance requirement (EC 3.6.1.15, 3.6.1.3, 3.6.1.5), spontaneous (no gene).

Nitrite metabolism
- Nitrate + Reduced thioredoxin -> H2O + Nitrite + Oxidized thioredoxin in the cytosol. NTRARz, encoded by ahpC.

Nitrogen metabolism
- 3 Ubiquinol-8 [cytosol] + 2 H+ [periplasm] + Nitrite [periplasm] -> 3 Ubiquinone-8 [cytosol] + 2 H2O [periplasm] + Ammonium [periplasm]. Nitrite Reductase (Ubiquinole-8, periplasm), no gene assigned.
- 3 Menaquinol 8 [cytosol] + 2 H+ [periplasm] + Nitrite [periplasm] -> 3 Menaquinone 8 [cytosol] + 2 H2O [periplasm] + Ammonium [periplasm]. Nitrite Reductase (Menaquinole-8, periplasm), no gene assigned.

Amino Acid Metabolism
- Glyceraldehyde 3-phosphate + L-Glutamine + Alpha-D-Ribose 5-phosphate -> L-Glutamate + H+ + 3 H2O + Phosphate + Pyridoxal 5'-phosphate in the cytosol. Pyridoxal-5-phosphate synthase, encoded by WP_077496940.1 and WP_077496942.1.
- N2-Acetyl-L-ornithine + L-Glutamate <-> N-Acetyl-L-glutamate + Ornithine in the cytosol. Ornithine transacetylase (EC 2.3.1.35), encoded by WP_012961682.1 or WP_077497578.1.

Photorespiration/Glyoxylate Degredation
- H+ + Oxalate -> CO2 + Formate in the cytosol. Oxalate decarboxylase (EC 4.1.1.2), encoded by WP_077496136.1.

Gluconeogenesis
- H+ + Pyruvate + Lipoamide -> CO2 + S-Acetyldihydrolipoamide in the cytosol. Pyruvate dehydrogenase (lipoamide) (EC 1.2.4.1), no gene assigned.
- Coenzyme A + S-Acetyldihydrolipoamide <-> Acetyl-CoA + Dihydrolipoamide in the cytosol. Pyruvate dehydrogenase (dihydrolipoamide) reversible (EC 2.3.1.12), no gene assigned.

TCA cycle
- Nicotinamide adenine dinucleotide + Dihydrolipoamide -> H+ + Nicotinamide adenine dinucleotide - reduced + Lipoamide in the cytosol. Pyruvate dehydrogenase (dihydrolipoamide dehydrogenase) reversible (EC 1.8.1.4), encoded by WP_077496658.1.

Propanoate metabolism
- ATP + Bicarbonate + Propanoyl-CoA -> ADP + H+ + (S)-Methylmalonyl-CoA + Phosphate in the cytosol. Propionyl-CoA carboxylase (EC 6.4.1.3), no gene assigned.

Vitamins and Cofactor Biosynthesis
- D-4'-Phosphopantothenate + CTP + L-Cysteine -> N-((R)-4-Phosphopantothenoyl)-L-cysteine + CDP + H+ + Phosphate in the cytosol. Phosphopantothenate-cysteine ligase (EC 6.3.2.5), encoded by WP_077496881.1.

Starch metabolism
- 399 H2O + Pullulan (n=1200 repeat units, alpha-1,4 and alph-1,6 bounds) -> 400 Maltotriose in the extracellular space. Pullulane hydrolysis by alpha-1,6 pullulanase and ?, encoded by WP_077496597.1.

Pyridoxine Metabolism
- 2 Hydrogen peroxide + Pyridoxamine -> 2 H2O + Ammonium + 0.5 O2 + Pyridoxal in the cytosol. Pyridoxal oxidase (EC 1.4.3.5), no gene assigned.

Raffinose Metabolism
- H2O + Raffinose -> D-Fructose + Melibiose in the cytosol. Raffinose hydrolyzing enzyme (EC 3.2.1.26), encoded by WP_077497181.1 or WP_077497619.1.

Secondary transporters
- H+ [extracellular space] + D-Sorbitol [extracellular space] -> H+ [cytosol] + D-Sorbitol [cytosol]. D sorbitol transport in via proton symport, encoded by WP_012962275.1.

Oxidoreduction of electron transfer metabolites
- H+ + Nicotinamide adenine dinucleotide phosphate - reduced + Succinyl-CoA <-> Coenzyme A + Nicotinamide adenine dinucleotide phosphate + Succinic semialdehyde in the cytosol. Succinyl-coA reductase (NADPH) (EC 1.2.1.76), encoded by FOC63_RS08060.

Phosphate and sulfur
- 4 H+ + 3 Nicotinamide adenine dinucleotide phosphate - reduced + Sulfite -> 3 H2O + Hydrogen sulfide + 3 Nicotinamide adenine dinucleotide phosphate in the cytosol. Sulfite reductase  NADPH2 (EC 1.8.1.2), encoded by FOC63_RS00430.

Lipopolysaccharide biosynthesis
- DTDP-L-rhamnose + Nicotinamide adenine dinucleotide phosphate <-> DTDP-4-dehydro-6-deoxy-L-mannose + H+ + Nicotinamide adenine dinucleotide phosphate - reduced in the cytosol. DTDP-4-dehydrorhamnose reductase (EC 1.1.1.133), encoded by WP_074581190.1.

Glycine, serine, alanine, and threonine metabolism
- L-Allo-threonine -> Acetaldehyde + Glycine in the cytosol. L-allo-Threonine Aldolase (EC 4.1.2.5), encoded by WP_013643076.1.
- L-Threonine -> Acetaldehyde + Glycine in the cytosol. Threonine aldolase (EC 4.1.2.5), encoded by WP_013643076.1 or WP_077497705.1.

Thiamine metabolism
- H2O + Thiamin -> 4-Amino-5-hydroxymethyl-2-methylpyrimidine + 4-Methyl-5-(2-hydroxyethyl)-thiazole + H+ in the cytosol. Thiaminase (EC 3.5.99.2), encoded by WP_077496932.1.

Tryptophan metabolism
- 2-Oxoglutarate + L-Tryptophan <-> L-Glutamate + Indolepyruvate in the cytosol. Tryptophan transaminase (EC 2.6.1.27), encoded by WP_074657305.1 or WP_077496874.1 or WP_077497048.1.